One subsystem of Gut microbiome atlas model msp_1820, a genome-scale metabolic model of Clostridium sp. CL-2 (metagenomic species pangenome msp_1820): 3 reactions.
The model file names no subsystems; reactions are grouped by the subsystem or pathway that their identifiers have in BiGG, VMH, KEGG or MetaCyc, so a group may be only a fragment of its pathway.

1. (S)-Malate hydro-lyase, EC 4.2.1.2
   L-Malate <-> H2O + Fumarate  (cytosol)

2. Succinate:ubiquinone oxidoreductase, EC 1.3.5.1
   Succinate + Q <-> Fumarate + QH2  (cytosol)

3. 2-oxoglutarate:ferredoxin oxidoreductase (decarboxylating), EC 1.2.7.3
   CoA + 2-Oxoglutarate + 2 Oxidizedferredoxin -> CO2 + 2 H+ + Succinyl-CoA + 2 Reducedferredoxin  (cytosol)

Subsystem: Citrate cycle (TCA cycle)